Alternate Carbon and Nitrogen source, Dipeptide Metabolism in Pseudomonas putida KT2440
Subsystem of m9-EX_glc_e:7.44Context_Model (extrevaro/e-merlin), a genome-scale metabolic model of Pseudomonas putida KT2440. It holds 18 reactions and 4 genes.
The model file names no subsystems; reactions are grouped by the subsystem or pathway that their identifiers have in BiGG, VMH, KEGG or MetaCyc, so a group may be only a fragment of its pathway.

- L alaninylhistidine + H2O => L-Alanine + L-Histidine in the cytosol. Aminopeptidase  Ala His, encoded by PP_0980 or PP_2017.
- L alaninylleucine + H2O => L-Alanine + L-Leucine in the cytosol. Aminopeptidase  Ala Leu, encoded by PP_0980 or PP_2017.
- L alaninylthreonine + H2O => L-Alanine + L-Threonine in the cytosol. Aminopeptidase  Ala Thr, encoded by PP_0980 or PP_2017.
- L alaninyltryptophan + H2O => L-Alanine + L-Tryptophan in the cytosol. Aminopeptidase  Ala Trp, encoded by PP_0980 or PP_2017.
- Glycylglycine C4H8N2O3 + H2O => 2 Glycine in the cytosol. Hydrolysis of glycylycine for uptake, encoded by PP_0980 or PP_2017.
- L glycinylglutamine + H2O => L-Glutamine + Glycine in the cytosol. Aminopeptidase  Gly Gln, encoded by PP_0980 or PP_2017.
- L glycinylglutamate + H2O => L-Glutamate + Glycine in the cytosol. Aminopeptidase  Gly Glu, encoded by PP_0980 or PP_2017.
- L Glycinylmethionine + H2O => Glycine + L-Methionine in the cytosol. Aminopeptidase  Gly Met, encoded by PP_0980 or PP_2017.
- Glycylphenylalanine + H2O => Glycine + L-Phenylalanine in the cytosol. Hydrolysis of glycylphenylalanine (EC 3.4.11.2, 3.4.13), encoded by PP_0980 or PP_2017.
- L glycinylserine + H2O => Glycine + L-Serine in the cytosol. Aminopeptidase  Gly Ser, encoded by PP_0980 or PP_2017.
- H2O + L histidinylglycine => Glycine + L-Histidine in the cytosol. Aminopeptidase  His Gly, encoded by PP_0980 or PP_2017.
- H2O + L histidinylhistidine => 2 L-Histidine in the cytosol. Aminopeptidase  His His, encoded by PP_0980 or PP_2017.
- Leucylleucine + H2O => 2 L-Leucine in the cytosol. Hydrolysis of Leucylleucine in the small intestine for cellular uptake (EC 3.4.13), encoded by PP_0980 or PP_2017.
- Beta Alaninamide + H2O => Beta-Alanine + Ammonium in the cytosol. Beta Alaninamide amidohydrolase, encoded by PP_3844 or PP_3846.
- Beta alanylL alanine + H2O => D-Alanine + L-Alanine in the cytosol. Beta alanine L alanine dipeptidase, encoded by PP_3844.
- Beta alanyl beta alanine + H2O => 2 D-Alanine in the cytosol. Beta alanine beta alanine dipeptidase, encoded by PP_3844.
- Beta alanylL glycine + H2O => D-Alanine + Glycine in the cytosol. Beta alanine L glycine dipeptidase, encoded by PP_3844.
- Beta alanylL leucine + H2O => D-Alanine + L-Leucine in the cytosol. Beta alanine L leucine dipeptidase, encoded by PP_3844.